A KEGG organism pathway
Organism: Cobetia sp. D5 (Prokaryotes > Bacteria > other Gammaproteobacteria > Cobetia)
Projected from a reference pathway through KEGG orthologs, so not all of it need apply to this organism.
Only part of this genome's gene assignments is listed here.

## Reaction sequence 1 (genes listed for only part of it)
1) Phosphatidate => CDP-diacylglycerol. Reaction R01799.
2) CDP-diacylglycerol => Phosphatidylserine. CDP-diacylglycerol + L-Serine <=> CMP + Phosphatidylserine (R01800, EC 2.7.8.8). Catalysed by CDP-diacylglycerol---serine O-phosphatidyltransferase: pssA (U0O11_16325).
3) Phosphatidylserine => Phosphatidylethanolamine. Phosphatidylserine <=> Phosphatidylethanolamine + CO2 (R02055, EC 4.1.1.65). Catalysed by phosphatidylserine decarboxylase: asd (U0O11_05275).

## Further reactions
* sn-Glycerol 3-phosphate <=> Glycerone phosphate. sn-Glycerol 3-phosphate + NAD+ <=> Glycerone phosphate + NADH + H+ (R00842, EC 1.1.1.94). Catalysed by glycerol-3-phosphate dehydrogenase (NAD(P)+): U0O11_04945.
* sn-Glycerol 3-phosphate <=> Glycerone phosphate. sn-Glycerol 3-phosphate + NADP+ <=> Glycerone phosphate + NADPH + H+ (R00844, EC 1.1.1.94). Catalysed by glycerol-3-phosphate dehydrogenase (NAD(P)+): U0O11_04945.
* sn-Glycerol 3-phosphate <=> Glycerone phosphate. sn-Glycerol 3-phosphate + FAD <=> Glycerone phosphate + FADH2 (R00848, EC 1.1.5.3). Catalysed by glycerol-3-phosphate dehydrogenase: glpD (U0O11_12180).
* sn-Glycerol 3-phosphate => 1-Acyl-sn-glycerol 3-phosphate. sn-Glycerol 3-phosphate + Acyl-CoA <=> 1-Acyl-sn-glycerol 3-phosphate + CoA (R00851, EC 2.3.1.15). Catalysed by glycerol-3-phosphate O-acyltransferase: plsB (U0O11_14865).
* Ethanolamine <=> Acetaldehyde. Ethanolamine <=> Acetaldehyde + Ammonia (R00749, EC 4.3.1.7). Catalysed by ethanolamine ammonia-lyase small subunit: eutC (U0O11_11500).
* CDP-diacylglycerol => Phosphatidylglycerophosphate. CDP-diacylglycerol + sn-Glycerol 3-phosphate <=> CMP + Phosphatidylglycerophosphate (R01801, EC 2.7.8.5). Catalysed by CDP-diacylglycerol---glycerol-3-phosphate 3-phosphatidyltransferase: pgsA (U0O11_12940).
* Phosphatidylglycerol => Cardiolipin. 2 Phosphatidylglycerol <=> Cardiolipin + Glycerol (R07390, EC 2.7.8.-). Catalysed by cardiolipin synthase A/B: cls (U0O11_09545).

The pathway described above: Glycerophospholipid metabolism - Cobetia sp. D5
KEGG pathway cobd00564
Class: Metabolism > Lipid metabolism

## Modules complete in this genome
* Phosphatidylethanolamine (PE) biosynthesis, PA => PS => PE (M00093)
